One subsystem of bin_066 (David-Lee86/min-com-choc), a genome-scale metabolic model of an organism or community that the file does not name: 5 reactions and 5 genes.

reaction | equation | compartment | EC | gene rule | PMID
RXN-12877 | 4-deoxy-L-threo-hex-4-enopyranuronate ⇌ 5-dehydro-4-deoxy-D-glucuronate | cytosol | - | - | -
rxn11039 | 5-dehydro-4-deoxy-D-glucuronate → 3-deoxy-D-glycero-2,5-hexodiulosonate | cytosol | - | bin_066_contig6_16812_17672_+ | -
2-Dehydro-3-deoxy-D-gluconate:NAD+ 5-oxidoreductase | 2-dehydro-3-deoxy-D-gluconate + NAD+ ⇌ 3-deoxy-D-glycero-2,5-hexodiulosonate + NADH + H+ | cytosol | - | (bin_066_contig31_134243_135016_+) or (bin_066_contig6_17699_18514_+) | -
ATP:2-dehydro-3-deoxy-D-gluconate 6-phosphotransferase | 2-dehydro-3-deoxy-D-gluconate + ATP → H+ + 2-dehydro-3-deoxy-D-gluconate 6-phosphate + ADP | cytosol | - | bin_066_contig6_18575_19531_+ | -
2-dehydro-3-deoxy-D-gluconate-6-phosphate | 2-dehydro-3-deoxy-D-gluconate 6-phosphate → D-glyceraldehyde 3-phosphate + pyruvate | cytosol | - | bin_066_contig6_19543_20181_+ | -

Genes: bin_066_contig31_134243_135016_+, bin_066_contig6_17699_18514_+, bin_066_contig6_19543_20181_+, bin_066_contig6_18575_19531_+, bin_066_contig6_16812_17672_+

Subsystem: 4-deoxy-L-threo-hex-4-enopyranuronate degradation